mannitol degradation II in an organism or community that the file does not name
Subsystem of L_lactis_3A (DriesClose/Validation-PaRMMoSaHN), a genome-scale metabolic model of an organism or community that the file does not name. It holds 6 reactions and 3 genes.

- NAD + D-Mannitol <-> H+ + NADH + D-Mannose in the cytosol. mannitol:NAD+ 1-oxidoreductase (EC 1.1.1.255), encoded by EABAIN_00165. KEGG R07135; MetaNetX MNXR101676.
- ATP + D-Mannose -> H+ + ADP + D-mannose-6-phosphate in the cytosol. ATP:D-mannose 6-phosphotransferase (EC 2.7.1.7), encoded by EABAIN_11245. KEGG R01326; MetaNetX MNXR95795.
- D-mannose-6-phosphate <-> D-fructose-6-phosphate in the cytosol. D-mannose-6-phosphate aldose-ketose-isomerase (EC 5.3.1.8), encoded by EABAIN_04170. KEGG R00772; MetaNetX MNXR106679.
- D-mannose-6-phosphate <-> 6-O-phosphonato-beta-D-fructofuranose in the cytosol. D-mannose-6-phosphate aldose-ketose-isomerase (EC 5.3.1.8), encoded by EABAIN_04170.
- NAD + D-Mannitol <-> H+ + NADH + ALPHA-D-MANNOSE in the cytosol. mannitol:NAD+ 1-oxidoreductase (EC 1.1.1.255), encoded by EABAIN_00165.
- NAD + D-Mannitol <-> H+ + NADH + beta-D-Mannose in the cytosol. mannitol:NAD+ 1-oxidoreductase (EC 1.1.1.255), encoded by EABAIN_00165.

Genes: EABAIN_04170, EABAIN_11245, EABAIN_00165